One subsystem of Path2Models BMID000000140746, a genome-scale metabolic model of Citrobacter rodentium (strain ICC168): 43 reactions and 87 genes.
The model assigns no subsystems; reactions are grouped by the KEGG pathway of their KEGG reaction, so a group may be only a fragment of its pathway. Arrows are two-way because the pipeline did not curate directions.

1. Acetyl-CoA:acetyl-CoA C-acetyltransferase, EC 2.3.1.16, 2.3.1.9
   CoA + acetoacetyl-CoA(4-) <=> 2 acetyl-CoA(4-)  (intracellular)
   Genes: ROD_28981

2. acetyl-CoA:enzyme N6-(dihydrolipoyl)lysine S-acetyltransferase, EC 2.3.1.12
   dihydrolipoylprotein + acetyl-CoA(4-) <=> CoA + [Dihydrolipoyllysine-residue acetyltransferase] S-acetyldihydrolipoyllysine  (intracellular)
   Genes: ROD_01211 or ROD_01201 or ROD_01221

3. R03270, EC 1.2.4.1
   H(+) + [Dihydrolipoyllysine-residue acetyltransferase] S-acetyldihydrolipoyllysine + Thiamine diphosphate <=> 2-Hydroxyethyl-ThPP + Enzyme N6-(lipoyl)lysine  (intracellular)
   Genes: ROD_01201 or ROD_01211 or ROD_01221

4. pyruvate:thiamin diphosphate acetaldehydetransferase (decarboxylating), EC 1.2.4.1, 2.2.1.6, 4.1.1.1
   H(+) + H(+) + pyruvate + Thiamine diphosphate <=> CO(2) + 2-Hydroxyethyl-ThPP  (intracellular)
   Genes: ROD_01201 or ROD_00841 or ROD_00851 or ROD_39791 or ROD_39801 or ROD_40601 or ROD_40611 or ROD_01211 or ROD_01221 or MetaCyc_GJIG_127_MONOMER

5. ATP:oxaloacetate carboxy-lyase (transphosphorylating;phosphoenolpyruvate-forming), EC 4.1.1.49
   CO(2) + ADP + phosphoenolpyruvate <=> ATP + oxaloacetate  (intracellular)
   Genes: ROD_44211 or ROD_37891 or MetaCyc_GJIG_4465_MONOMER

6. (S)-malate:NAD+ oxidoreductase, EC 1.1.1.299, 1.1.1.37, 1.1.1.38
   H(+) + NADH(2-) + oxaloacetate <=> NAD(+) + (S)-malate  (intracellular)
   Genes: ROD_45871 or MetaCyc_GJIG_4639_MONOMER

7. (S)-malate hydro-lyase (fumarate-forming), EC 4.2.1.2
   H2O + fumarate(2-) <=> (S)-malate  (intracellular)
   Genes: ROD_14521 or ROD_14531 or ROD_34851 or MetaCyc_GJIG_1470_MONOMER or MetaCyc_GJIG_1471_MONOMER or MetaCyc_GJIG_3511_MONOMER

8. (S)-malate:NAD+ oxidoreductase (decarboxylating), EC 1.1.1.38, 1.1.1.39, 1.1.1.40, 4.1.1.3
   NAD(+) + (S)-malate <=> NADH(2-) + CO(2) + pyruvate  (intracellular)
   Genes: ROD_15561 or ROD_24111 or MetaCyc_GJIG_1575_MONOMER

9. phosphate:oxaloacetate carboxy-lyase (adding phosphate;phosphoenolpyruvate-forming), EC 4.1.1.31
   H(+) + oxaloacetate + phosphate <=> CO(2) + H2O + phosphoenolpyruvate  (intracellular)
   Genes: ROD_37891 or ROD_44211

10. (S)-Malate:NADP+ oxidoreductase(oxaloacetate-decarboxylating), EC 1.1.1.38, 1.1.1.39, 1.1.1.40, 4.1.1.3
   CO(2) + pyruvate + NADPH <=> NADP(+) + (S)-malate  (intracellular)
   Genes: ROD_24111 or MetaCyc_GJIG_2436_MONOMER

11. (S)-Malate:(acceptor) oxidoreductase, EC 1.1.5.4, 1.1.99.16
   H(+) + FAD + (S)-malate <=> H(+) + FADH2 + oxaloacetate  (intracellular)
   Genes: ROD_23411

12. GTP:oxaloacetate carboxy-lyase (adding GTP;phosphoenolpyruvate-forming), EC 4.1.1.32
   H(+) + oxaloacetate + GTP <=> CO(2) + GDP(2-) + phosphoenolpyruvate  (intracellular)
   Genes: ROD_37891 or ROD_44211

13. pyruvate:ubiquinone oxidoreductase, EC 1.2.5.1
   H2O + pyruvate + Ubiquinone <=> CO(2) + acetate + Ubiquinol  (intracellular)
   Genes: ROD_08811

14. ATP:acetate phosphotransferase, EC 2.7.2.1, 2.7.2.15
   acetyl phosphate(2-) + ADP <=> acetate + ATP  (intracellular)
   Genes: ROD_21431 or ROD_26981 or MetaCyc_GJIG_2728_MONOMER

15. ATP:acetate adenylyltransferase, EC 6.2.1.1
   H(+) + acetate + ATP <=> diphosphate(3-) + acetyl AMP  (intracellular)
   Genes: ROD_34571

16. acetyl adenylate:CoA acetyltransferase, EC 6.2.1.1
   H(+) + AMP + acetyl-CoA(4-) <=> CoA + acetyl AMP  (intracellular)
   Genes: ROD_34571

17. diphosphate:acetate phosphotransferase, EC 2.7.2.12
   acetyl phosphate(2-) + phosphate <=> diphosphate(3-) + acetate  (intracellular)
   Genes: ROD_21431 or ROD_26981

18. Acetyl phosphate phosphohydrolase, EC 3.6.1.7
   H2O + acetyl phosphate(2-) <=> H(+) + acetate + phosphate  (intracellular)
   Genes: ROD_10301

19. Acetate:CoA ligase (ADP-forming), EC 6.2.1.13
   CoA + acetate + ATP <=> acetyl-CoA(4-) + ADP + phosphate  (intracellular)
   Genes: ROD_34571

20. acetyl-CoA:3-methyl-2-oxobutanoate C-acetyltransferase (thioester-hydrolysing, carboxymethyl-forming), EC 2.3.3.13, 4.1.3.12
   H2O + acetyl-CoA(4-) + 3-methyl-2-oxobutanoate <=> H(+) + CoA + (2S)-2-isopropylmalate(2-)  (intracellular)
   Genes: ROD_00821 or MetaCyc_GJIG_87_MONOMER

21. acetaldehyde:NAD+ oxidoreductase (CoA-acetylating), EC 1.2.1.10
   H(+) + NADH(2-) + acetyl-CoA(4-) <=> CoA + acetaldehyde + NAD(+)  (intracellular)
   Genes: ROD_08021 or ROD_17681 or ROD_24031 or MetaCyc_GJIG_1537_MONOMER or MetaCyc_GJIG_2579_MONOMER or MetaCyc_GJIG_4274_MONOMER

22. Acetaldehyde:NAD+ oxidoreductase, EC 1.17.1.4, 1.2.1.18, 1.2.1.19, 1.2.1.21, 1.2.1.22, 1.2.1.24, 1.2.1.28, 1.2.1.3, 1.2.1.31, 1.2.1.32, 1.2.1.36, 1.2.1.39, 1.2.1.41, 1.2.1.46, 1.2.1.47, 1.2.1.48, 1.2.1.5, 1.2.1.69, 1.2.1.8, 1.5.1.12
   H2O + acetaldehyde + NAD(+) <=> 2 H(+) + NADH(2-) + acetate  (intracellular)
   Genes: MetaCyc_GJIG_1537_MONOMER or MetaCyc_GJIG_2579_MONOMER or MetaCyc_GJIG_4274_MONOMER

23. Acetaldehyde:NADP+ oxidoreductase, EC 1.2.1.3, 1.2.1.4, 1.2.1.5
   H2O + NADP(+) + acetaldehyde <=> 2 H(+) + acetate + NADPH  (intracellular)

24. enzyme N6-(dihydrolipoyl)lysine:NAD+ oxidoreductase, EC 1.8.1.4
   H(+) + NADH(2-) + Enzyme N6-(lipoyl)lysine <=> dihydrolipoylprotein + NAD(+)  (intracellular)
   Genes: ROD_01221 or ROD_07231 or ROD_07241 or ROD_01201 or ROD_01211

25. pyruvaldehyde:NAD+ oxidoreductase, EC 1.2.1.22, 1.2.1.23, 1.2.1.8
   H2O + methylglyoxal + NAD(+) <=> 2 H(+) + NADH(2-) + pyruvate  (intracellular)
   Genes: ROD_16231

26. (R)-Lactate:NAD+ oxidoreductase, EC 1.1.1.28
   H(+) + NADH(2-) + pyruvate <=> (R)-lactate + NAD(+)  (intracellular)
   Genes: ROD_16401 or ROD_22521 or MetaCyc_GJIG_1656_MONOMER or MetaCyc_GJIG_2278_MONOMER

27. (R)-S-Lactoylglutathione hydrolase, EC 3.1.2.6
   H(+) + (R)-lactate + glutathione <=> (R)-S-lactoylglutathionate(1-) + H2O  (intracellular)
   Genes: ROD_02171 or MetaCyc_GJIG_229_MONOMER

28. (R)-S-Lactoylglutathione methylglyoxal-lyase (isomerizing), EC 4.4.1.5
   methylglyoxal + glutathione <=> (R)-S-lactoylglutathionate(1-)  (intracellular)
   Genes: ROD_14181 or MetaCyc_GJIG_1436_MONOMER

29. (S)-lactaldehyde:NAD+ oxidoreductase, EC 1.2.1.-, 1.2.1.21, 1.2.1.22
   H2O + (S)-lactaldehyde + NAD(+) <=> 2 H(+) + NADH(2-) + (S)-lactate  (intracellular)
   Genes: ROD_16231 or MetaCyc_GJIG_1639_MONOMER

30. (S)-Lactate:NAD+ oxidoreductase, EC 1.1.1.27
   H(+) + NADH(2-) + pyruvate <=> (S)-lactate + NAD(+)  (intracellular)
   Genes: MetaCyc_GJIG_4639_MONOMER

31. (R)-Lactaldehyde:NAD+ oxidoreductase, EC 1.1.1.21, 1.1.1.78, 1.1.1.79
   H(+) + NADH(2-) + methylglyoxal <=> NAD(+) + (R)-lactaldehyde  (intracellular)
   Genes: ROD_10911

32. ATP:pyruvate 2-O-phosphotransferase, EC 2.7.1.40
   pyruvate + ATP <=> H(+) + ADP + phosphoenolpyruvate  (intracellular)
   Genes: ROD_13741 or ROD_18941 or ROD_24611 or ROD_13541 or MetaCyc_GJIG_1391_MONOMER or MetaCyc_GJIG_1914_MONOMER

33. ATP:pyruvate,water phosphotransferase, EC 2.7.9.2
   H2O + pyruvate + ATP <=> 2 H(+) + AMP + phosphoenolpyruvate + phosphate  (intracellular)
   Genes: ROD_13541 or ROD_13741 or ROD_18941 or MetaCyc_GJIG_1369_MONOMER

34. NTP:pyruvate O2-phosphotransferase, EC 2.7.1.40
   pyruvate + ribonucleoside triphosphate <=> ribonucleoside diphosphate + phosphoenolpyruvate  (intracellular)
   Genes: ROD_13741 or ROD_18941 or ROD_13541

35. ITP:oxaloacetate carboxy-lyase (adding ITP; phosphoenolpyruvate-forming), EC 4.1.1.32, 4.1.1.49
   H(+) + CO(2) + phosphoenolpyruvate + IDP <=> ITP(3-) + oxaloacetate  (intracellular)
   Genes: ROD_37891 or ROD_44211

36. (S)-malate:NADP+ oxidoreductase, EC 1.1.1.299, 1.1.1.82
   H(+) + oxaloacetate + NADPH <=> NADP(+) + (S)-malate  (intracellular)
   Genes: ROD_45871

37. acetyl-CoA:glyoxylate C-acetyltransferase (thioester-hydrolysing, carboxymethyl-forming), EC 2.3.3.9, 4.1.3.2
   H2O + acetyl-CoA(4-) + glyoxylate <=> H(+) + CoA + (S)-malate  (intracellular)
   Genes: ROD_37431 or MetaCyc_GJIG_3762_MONOMER

38. Acetyl-CoA:formate C-acetyltransferase, EC 1.97.1.4, 2.3.1.54
   CoA + pyruvate <=> acetyl-CoA(4-) + formate  (intracellular)
   Genes: ROD_08271 or ROD_09721 or ROD_37941 or ROD_47631 or ROD_01201 or ROD_01211 or ROD_01221 or MetaCyc_GJIG_998_MONOMER or MetaCyc_GJIG_851_MONOMER or MetaCyc_GJIG_3828_MONOMER

39. acetyl-CoA:phosphate acetyltransferase, EC 2.3.1.8
   CoA + acetyl phosphate(2-) <=> acetyl-CoA(4-) + phosphate  (intracellular)
   Genes: ROD_26991 or ROD_24061 or MetaCyc_GJIG_2729_MONOMER

40. Acetyl-CoA:carbon-dioxide ligase (ADP-forming), EC 6.4.1.2
   H(+) + malonyl-CoA(5-) + ADP + phosphate <=> acetyl-CoA(4-) + ATP + bicarbonate  (intracellular)
   Genes: ROD_01881 or ROD_27281 or ROD_45581 or ROD_45591

41. pyruvate:ferredoxin 2-oxidoreductase (CoA-acetylating), EC 1.2.7.-, 1.2.7.1
   H(+) + CO(2) + reduced ferredoxin + acetyl-CoA(4-) <=> CoA + oxidized ferredoxin + pyruvate  (intracellular)
   Genes: ROD_01201 or ROD_01211 or ROD_01221 or ROD_08271 or ROD_09721 or ROD_37941 or ROD_47631 or ROD_16441

42. Pyruvate:oxygen 2-oxidoreductase (phosphorylating), EC 1.2.3.3
   H(+) + pyruvate + dioxygen + phosphate <=> CO(2) + hydrogen peroxide + acetyl phosphate(2-)  (intracellular)
   Genes: MetaCyc_GJIG_905_MONOMER

43. Succinate:ubiquinone oxidoreductase, EC 1.3.5.1
   succinate(2-) + Ubiquinone <=> Ubiquinol + fumarate(2-)  (intracellular)
   Genes: ROD_07191 or ROD_07201 or ROD_07211 or ROD_07221 or ROD_32151 or ROD_32161 or ROD_32171 or ROD_32181

Subsystem: Pyruvate metabolism